One subsystem of SRR22360819_bin.13 (ParkinsonLab/Chicken_microbiome), a genome-scale metabolic model of an organism or community that the file does not name: 3 reactions and 1 gene.

- 2-Oxoglutarate + L-Leucine ⇌ L-Glutamate + 4MOP in the cytosol. L-Leucine:2-oxoglutarate aminotransferase (EC 2.6.1.42), encoded by k141_38986_22221_21172.
- 2-Oxoglutarate + L-Valine ⇌ L-Glutamate + 3-Methyl-2-oxobutanoate in the cytosol. L-Valine:2-oxoglutarate aminotransferase (EC 2.6.1.42), encoded by k141_38986_22221_21172.
- 2-Oxoglutarate + L-Isoleucine ⇌ L-Glutamate + 3MOP in the cytosol. L-Isoleucine:2-oxoglutarate aminotransferase (EC 2.6.1.42), encoded by k141_38986_22221_21172.

Subsystem: L-leucine degradation I